4-hydroxyphenylacetate degradation in an organism or community that the file does not name
Subsystem of HS (PaulineGHG/aucomana), a genome-scale metabolic model of an organism or community that the file does not name. It holds 8 reactions and 10 genes.

1. 4-hydroxyphenylacetate 3-monooxygenase
   (4-hydroxyphenyl)acetate + dioxygen + FADH2 => H+ + (3,4-dihydroxyphenyl)acetate + H2O + FAD  (cytosol)
   Genes: (CP000802_1_1117) or (CP000802_1_4573) or (CP000802_1_4574)

2. 3,4-dihydroxyphenylacetate 2,3-dioxygenase
   dioxygen + (3,4-dihydroxyphenyl)acetate => H+ + 2-hydroxy-5-carboxymethylmuconate semialdehyde  (cytosol)
   Genes: CP000802_1_4580

3. 5-carboxymethyl-2-hydroxymuconate semialdehyde dehydrogenase
   2-hydroxy-5-carboxymethylmuconate semialdehyde + H2O + NAD+ => 2 H+ + 5-carboxymethyl-2-hydroxymuconate + NADH  (cytosol)
   Genes: CP000802_1_4581

4. 5-carboxymethyl-2-hydroxymuconate delta isomerase
   5-carboxymethyl-2-hydroxymuconate => (3E,5R)-5-carboxy-2-oxohept-3-enedioate  (cytosol)
   Genes: (CP000802_1_4579) or (CP000802_1_4582)

5. 4-hydroxyphenylacetate degradation bifunctional isomerase/decarboxylase
   H+ + (3E,5R)-5-carboxy-2-oxohept-3-enedioate => (4Z)-2-oxohept-4-enedioate + CO2  (cytosol)
   Genes: CP000802_1_4582

6. 2-oxo-hepta-3-ene-1,7-dioic acid hydratase
   (4Z)-2-oxohept-4-enedioate + H2O => (4S)-4-hydroxy-2-oxoheptanedioate  (cytosol)
   Genes: CP000802_1_4578

7. 2,4-dihydroxyhept-2-ene-1,7-dioic acid aldolase
   (4S)-4-hydroxy-2-oxoheptanedioate => succinate semialdehyde + pyruvate  (cytosol)
   Genes: CP000802_1_4577

8. Succinate-semialdehyde:NADP+ oxidoreductase
   succinate semialdehyde + H2O + NADP+ => succinate + NADPH + 2 H+  (cytosol)
   Genes: CP000802_1_2786

Genes: CP000802_1_4580, CP000802_1_4577, CP000802_1_4582, CP000802_1_4579, CP000802_1_4581, CP000802_1_4578, CP000802_1_1117, CP000802_1_4573, CP000802_1_4574, CP000802_1_2786